A KEGG organism pathway
Organism: Campylobacter jejuni 4031 (Prokaryotes > Bacteria > Campylobacterota > Campylobacter)
The steps and any description are KEGG's general ones. This genome's genes are matched to them by orthology.
Only part of this genome's gene assignments is listed here.

[Reaction sequence 1]
1. Nitrate => Nitrite. Nitrite + Acceptor + H2O <=> Nitrate + Reduced acceptor (R00798, EC 1.7.99.-). Catalysed by nitrate reductase (cytochrome): BN867_07810. Alternatively: 2 Ferrocytochrome + Nitrate <=> 2 Ferricytochrome + Nitrite + H2O (R03071, EC 1.9.6.1). Catalysed by nitrate reductase (cytochrome): BN867_07810.
2. Nitrite => Ammonia. Ammonia + 2 H2O + 6 Ferricytochrome c <=> Nitrite + 6 Ferrocytochrome c + 6 H+ (R05712, EC 1.7.2.2). Catalysed by nitrite reductase (cytochrome c-552): BN867_13430.

[Further reactions]
* Ammonia => L-Glutamine. ATP + L-Glutamate + Ammonia <=> ADP + Orthophosphate + L-Glutamine (R00253, EC 6.3.1.2). Catalysed by glutamine synthetase: BN867_07150.
* L-Glutamate <=> Ammonia. L-Glutamate + NADP+ + H2O <=> 2-Oxoglutarate + Ammonia + NADPH + H+ (R00248, EC 1.4.1.13). Catalysed by glutamate synthase (NADPH) large chain: BN867_00070; glutamate synthase (NADPH) small chain: BN867_00080.
* L-Glutamine => L-Glutamate. 2 L-Glutamate + NADP+ <=> L-Glutamine + 2-Oxoglutarate + NADPH + H+ (R00114, EC 1.4.1.13). Catalysed by glutamate synthase (NADPH) large chain: BN867_00070; glutamate synthase (NADPH) small chain: BN867_00080.
* CO2 => HCO3-. HCO3- + H+ <=> CO2 + H2O (R10092, EC 4.2.1.1). Catalysed by carbonic anhydrase: BN867_02120.
* 2-Nitropropane => Nitrite. Ethylnitronate + Oxygen + Reduced FMN <=> Acetaldehyde + Nitrite + FMN + H2O (R00025, EC 1.13.12.16). Catalysed by nitronate monooxygenase: BN867_12640.
* Nitrile => Ammonia. Nitrile + 2 H2O <=> Carboxylate + Ammonia (R00540, EC 3.5.5.1). Catalysed by nitrilase: BN867_10500.

Name of this pathway: Nitrogen metabolism - Campylobacter jejuni 4031
KEGG pathway cjx00910
Class: Metabolism > Energy metabolism

[Modules complete in this genome]
* Dissimilatory nitrate reduction, nitrate => ammonia (M00530)
